# Cardiolipin Biosynthesis CL(a-13:0/16:0/i-17:0/25:0) (SMP0234811)

Organism: Homo sapiens
Category: Metabolite Pathway / Metabolic

## Reactions among these elements
1. Dihydroxyacetone phosphate + NADH => Glycerol 3-phosphate + NAD; catalyst: Glycerol-3-phosphate dehydrogenase [NAD(+)], cytoplasmic (GPD1)
2. Anteisotridecanoyl-CoA + Glycerol 3-phosphate => Coenzyme A + LysoPA(a-13:0/0:0); catalyst: Glycerol-3-phosphate acyltransferase (GPAM)

## Proteins
Glycerol-3-phosphate dehydrogenase [NAD(+)], cytoplasmic (GPD1, P21695); 1-Acyl-sn-glycerol-3-phosphate acyltransferase epsilon (AGPAT5, Q9NUQ2); Phosphatidate cytidylyltransferase 2 (CDS2, O95674); CDP-diacylglycerol--glycerol-3-phosphate 3-phosphatidyltransferase, mitochondrial (PGS1, Q32NB8); Phosphatidylglycerophosphatase and protein-tyrosine phosphatase 1 (PTPMT1, Q8WUK0); Cardiolipin synthase (CRLS1, Q9UJA2); Glycerol-3-phosphate acyltransferase

## Genes in the diagram
GPAM

## Metabolites
Anteisotridecanoyl-CoA; Coenzyme A; Cytidine monophosphate; Cytidine triphosphate; Dihydroxyacetone phosphate; Glycerol 3-phosphate; Hydrogen Ion; LysoPA(a-13:0/0:0); NAD; NADH; PG(16:0/16:0); Phosphate; Pyrophosphate; Water

## Summary
Cardiolipin (CL) is an important component of the inner mitochondrial membrane where it constitutes about 20% of the total lipid composition. It is essential for the optimal function of numerous enzymes that are involved in mitochondrial energy metabolism (Wikipedia). Cardiolipin biosynthesis occurs mainly in the mitochondria, but there also exists an alternative synthesis route for CDP-diacylglycerol that takes place in the endoplasmic reticulum. This second route may supplement this pathway. All membrane-localized enzymes are coloured dark green in the image. First, dihydroxyacetone phosphate (or glycerone phosphate) from glycolysis is used by the cytosolic enzyme glycerol-3-phosphate dehydrogenase [NAD(+)] to synthesize sn-glycerol 3-phosphate. Second, the mitochondrial outer membrane enzyme glycerol-3-phosphate acyltransferase esterifies an acyl-group to the sn-1 position of sn-glycerol 3-phosphate to form 1-acyl-sn-glycerol 3-phosphate (lysophosphatidic acid or LPA). Third, the enzyme 1-acyl-sn-glycerol-3-phosphate acyltransferase converts LPA into phosphatidic acid (PA or 1,2-diacyl-sn-glycerol 3-phosphate) by esterifying an acyl-group to the sn-2 position of the glycerol backbone. PA is then transferred to the inner mitochondrial membrane to continue cardiolipin synthesis. Fourth, magnesium-dependent phosphatidate cytidylyltransferase catalyzes the conversion of PA into CDP-diacylglycerol. Fifth, CDP-diacylglycerol--glycerol-3-phosphate 3-phosphatidyltransferase synthesizes phosphatidylglycerophosphate (PGP). Sixth, phosphatidylglycerophosphatase and protein-tyrosine phosphatase dephosphorylates PGP to form phosphatidylglycerol (PG). Last, cardiolipin synthase catalyzes the synthesis of cardiolipin by transferring a phosphatidyl group from a second CDP-diacylglycerol to PG. It requires a divalent metal cation cofactor.

## References
PMID 16678169, PMID 21173190, PMID 22409430, PMID 16460752, PMID 24549054, PMID 7772607, PMID 14702039, PMID 17974005